One subsystem of Pantoea.dispersa_13_model (LanCong07/maize), a genome-scale metabolic model of Pantoea dispersa: 18 reactions and 4 genes.
The model file names no subsystems; reactions are grouped by the subsystem or pathway that their identifiers have in BiGG, VMH, KEGG or MetaCyc, so a group may be only a fragment of its pathway.

reaction | equation | compartment | EC | gene rule | PMID
2-Acyl-sn-glycero-3-phosphoethanolamine (n-C14:0) transporter via facilitated diffusion (periplasm) | 2-Acyl-sn-glycero-3-phosphoethanolamine (n-C14:0) [periplasm] → 2-Acyl-sn-glycero-3-phosphoethanolamine (n-C14:0) [cytosol] | several | - | - | -
2-Acyl-sn-glycero-3-phosphoethanolamine (n-C16:0) transporter via facilitated diffusion (periplasm) | 2-Acyl-sn-glycero-3-phosphoethanolamine (n-C16:0) [periplasm] → 2-Acyl-sn-glycero-3-phosphoethanolamine (n-C16:0) [cytosol] | several | - | - | -
D-alanyl-D-alanine (DalaDala) transport via ABC system (periplasm) | D-Alanyl-D-alanine [periplasm] + ATP [cytosol] + H2O [cytosol] → ADP [cytosol] + D-Alanyl-D-alanine [cytosol] + H+ [cytosol] + Phosphate [cytosol] | several | - | bin1_SPAdes_re_assembly_contigs_fa_39 | -
L-Cysteinylglycine (Cys-Gly) transport via ABC system (periplasm) | ATP [cytosol] + Cys Gly [periplasm] + H2O [cytosol] → ADP [cytosol] + Cys Gly [cytosol] + H+ [cytosol] + Phosphate [cytosol] | several | - | bin1_SPAdes_re_assembly_contigs_fa_39 | -
Choline transport via proton symport (periplasm) | Choline [periplasm] + H+ [periplasm] → Choline [cytosol] + H+ [cytosol] | several | - | bin1_SPAdes_re_assembly_contigs_fa_17 | -
CO2 transporter via diffusion (periplasm) | CO2 [periplasm] ⇌ CO2 [cytosol] | several | - | none (spontaneous) | -
Cyanate transport via proton symport  periplasm | Hydrogen cyanide [periplasm] + H+ [periplasm] → Hydrogen cyanide [cytosol] + H+ [cytosol] | several | - | bin1_SPAdes_re_assembly_contigs_fa_19 | -
Iron (II) transport via ABC system (GTP) (periplasm) | Fe2+ [periplasm] + GTP [cytosol] + H2O [cytosol] → Fe2+ [cytosol] + GDP [cytosol] + H+ [cytosol] + Phosphate [cytosol] | several | - | - | -
Iron (III) transport via ABC system (GTP) (periplasm) | Iron (Fe3+) [periplasm] + GTP [cytosol] + H2O [cytosol] → Iron (Fe3+) [cytosol] + GDP [cytosol] + H+ [cytosol] + Phosphate [cytosol] | several | - | - | -
Formate transport via diffusion (cytoplasm to periplasm) | Formate [cytosol] → Formate [periplasm] | several | - | - | -
H2O transport via diffusion (periplasm) | H2O [periplasm] ⇌ H2O [cytosol] | several | - | none (spontaneous) | -
Indole transport via proton symport, irreversible (periplasm) | H+ [periplasm] + Indole [periplasm] → H+ [cytosol] + Indole [cytosol] | several | - | bin1_SPAdes_re_assembly_contigs_fa_36 | -
Phosphatidylethanolamine transport via ABC system (n-C14:0, periplasm) | ATP [cytosol] + H2O [cytosol] + Phosphatidylethanolamine (ditetradecanoyl, n-C14:0) [cytosol] → ADP [cytosol] + H+ [cytosol] + Phosphatidylethanolamine (ditetradecanoyl, n-C14:0) [periplasm] + Phosphate [cytosol] | several | - | - | -
Phosphatidylethanolamine transport via ABC system (n-C16:0, periplasm) | ATP [cytosol] + H2O [cytosol] + Phosphatidylethanolamine (dihexadecanoyl, n-C16:0) [cytosol] → ADP [cytosol] + H+ [cytosol] + Phosphatidylethanolamine (dihexadecanoyl, n-C16:0) [periplasm] + Phosphate [cytosol] | several | - | - | -
L-Prolinylglycine (Pro-Gly) transport via ABC system (periplasm) | ATP [cytosol] + H2O [cytosol] + L-Prolinylglycine [periplasm] → ADP [cytosol] + H+ [cytosol] + Phosphate [cytosol] + L-Prolinylglycine [cytosol] | several | - | bin1_SPAdes_re_assembly_contigs_fa_39 | -
R 3 Hydroxy acid transport diffusion C100   periplasm | 3 hydroxydecanoic acid [periplasm] ⇌ 3 hydroxydecanoic acid [cytosol] | several | - | - | -
R 3 Hydroxy acid transport diffusion C60   periplasm | 3 hydroxyhexanoic acid [periplasm] ⇌ 3 hydroxyhexanoic acid [cytosol] | several | - | - | -
Thiocyanate transport via diffusion  periplasm to periplasm | Thiocyanate [periplasm] ⇌ Thiocyanate [cytosol] | several | - | none (spontaneous) | -

Genes: bin1_SPAdes_re_assembly_contigs_fa_39, bin1_SPAdes_re_assembly_contigs_fa_17, bin1_SPAdes_re_assembly_contigs_fa_19, bin1_SPAdes_re_assembly_contigs_fa_36

Subsystem: Transport, Inner Membrane